A KEGG organism pathway
Organism: Halomonas sp. RT37
Derived from the reference map by orthology, which does not show that the pathway is active here.
Only part of this genome's gene assignments is listed here.

Reactions
Links (2R)-3-Sulfolactate and Pyruvate. (2R)-3-Sulfolactate <=> Pyruvate + HSO3- (R07633, EC 4.4.1.24). Catalysed by (2R)-sulfolactate sulfo-lyase subunit alpha: NFG58_05045.

This pathway is Sulfoquinovose metabolism - Halomonas sp. RT37.
KEGG pathway hart00566
